Nucleotide interconversion in Bacteroides fragilis HMW 615
Subsystem of AGORA2 Bacteroides fragilis HMW 615, a genome-scale metabolic model of Bacteroides fragilis HMW 615, version 2.01. It holds 71 reactions and 57 genes.

- 2,3-cyclic UMP(1-) + H2O -> 3-UMP(2-) + H+ in the cytosol. 2,3-Cyclic UMP 3-nucleotidohydrolase (EC 3.1.4.16), encoded by WP_005817108.1 or HMPREF1204_RS10615 or HMPREF1204_RS04080 or WP_005815274.1. MetaNetX MNXR34.
- 2,3-Cyclic CMP + H2O -> 3-cmp + H+ in the cytosol. 2,3-Cyclic CMP 3-nucleotidohydrolase (EC 3.1.4.16), encoded by HMPREF1204_RS10615 or HMPREF1204_RS04080 or WP_005817108.1 or WP_005815274.1. MetaNetX MNXR35.
- 2,3-Cyclic AMP + H2O -> 3-AMP(2-) + H+ in the cytosol. 2,3-Cyclic AMP 3-nucleotidohydrolase (EC 3.1.4.16), encoded by WP_005817108.1 or HMPREF1204_RS04080 or HMPREF1204_RS10615 or WP_005815274.1. MetaNetX MNXR36.
- 2,3-Cyclic GMP + H2O -> 3-GMP + H+ in the cytosol. 2,3-Cyclic GMP 3-nucleotidohydrolase (EC 3.1.4.16), encoded by HMPREF1204_RS04080 or HMPREF1204_RS10615 or WP_005817108.1 or WP_005815274.1. MetaNetX MNXR37.
- AMP + ATP <-> 2 ADP in the cytosol. Adenylate Kinase (EC 2.7.4.3), encoded by 1073387.4.134_17.peg. Rhea 12976; KEGG R00127; MetaNetX MNXR95450.
- AMP + triphosphate(5-) <-> ADP + Diphosphate in the cytosol. adenylate kinase (Inorganic triphosphate) (EC 2.7.4.3), encoded by WP_005785533.1 or HMPREF1204_RS20645. MetaNetX MNXR480.
- AMP + GTP <-> ADP + GDP in the cytosol. Adentylate Kinase (GTP) (EC 2.7.4.10, 2.7.4.4), encoded by 1073387.4.134_17.peg. MetaNetX MNXR95452.
- ATP -> 3,5-cyclic AMP(1-) + Diphosphate in the cytosol. Adenylate Cyclase (EC 4.6.1.1), encoded by HMPREF1204_RS07035 or HMPREF1204_RS07035. Rhea 15392; KEGG R00089; MetaNetX MNXR95444.
- ADPribose + H2O -> AMP + 2 H+ + alpha-D-Ribose 5-phosphate in the cytosol. ADPribose Diphosphatase (EC 3.6.1.13), encoded by HMPREF1204_RS14845. MetaNetX MNXR95480.
- L-aspartate + GTP + IMP -> N6-(1,2-Dicarboxyethyl)-AMP + GDP + 2 H+ + phosphate in the cytosol. Adenylosuccinate Synthase (EC 6.3.4.4), encoded by 1073387.4.1914.peg. Rhea 15756; KEGG R01135; MetaNetX MNXR95495.
- AMP + H2O -> Adenine + alpha-D-Ribose 5-phosphate in the cytosol. AMP nucleosidase (EC 3.2.2.4), encoded by HMPREF1204_RS08415 or WP_005787839.1. MetaNetX MNXR68363.
- Adenosine + phosphate <-> Adenine + alpha-D-Ribose 1-phosphate in the cytosol. Purine-Nucleoside Phosphorylase (Adenosine) (EC 2.4.2.1), encoded by (HMPREF1204_RS12790 or HMPREF1204_RS20885) or WP_005789915.1. Rhea 27645; KEGG R01561; MetaNetX MNXR103343.
- phosphate + xanthosine <-> alpha-D-Ribose 1-phosphate + Xanthine in the cytosol. Purine-Nucleoside Phosphorylase (Xanthosine) (EC 2.4.2.-, 2.4.2.1), encoded by (HMPREF1204_RS20885 or HMPREF1204_RS12790) or WP_005789915.1. Rhea 27641; KEGG R02297; MetaNetX MNXR103349.
- H2O + adenosine 3,5-bismonophosphate(4-) -> AMP + phosphate in the cytosol. 3, 5-Bisphosphate Nucleotidase (EC 3.1.3.7, 3.1.3.97), encoded by HMPREF1204_RS04680. Rhea 10043; KEGG R00188; MetaNetX MNXR96321.
- ATP + Cytidine -> ADP + CMP + H+ in the cytosol. ATPcytidine 5-Phosphotransferase (EC 2.7.1.213, 2.7.1.48), encoded by (HMPREF1204_RS11565 or WP_005791317.1 or HMPREF1204_RS15115 or WP_005789145.1) or HMPREF1204_RS16980. Rhea 24677; KEGG R00513; MetaNetX MNXR97041.
- Cytidine + GTP -> CMP + GDP + H+ in the cytosol. cytidine kinase (GTP) (EC 2.7.1.213, 2.7.1.48), encoded by (HMPREF1204_RS11565 or HMPREF1204_RS15115 or WP_005791317.1 or WP_005789145.1) or HMPREF1204_RS16980. Rhea 28165; KEGG R00517; MetaNetX MNXR97042.
- ATP + CMP <-> ADP + CDP in the cytosol. Cytidylate Kinase (CMP) (EC 2.7.4.14, 2.7.4.25), encoded by HMPREF1204_RS02915 or WP_005790886.1 or WP_008769932.1 or HMPREF1204_RS02645. Rhea 11603; KEGG R00512; MetaNetX MNXR97047.
- AMP + CTP <-> ADP + CDP in the cytosol. adenylate kinase (CTP), encoded by 1073387.4.134_17.peg.
- ATP + CDP <-> ADP + CTP in the cytosol. Nucleoside-Diphosphate Kinase (ATP:CDP) (EC 2.7.4.6), encoded by HMPREF1204_RS01940 or WP_008770040.1. Rhea 25240; KEGG R00570; MetaNetX MNXR101936.
- CTP + Reduced thioredoxin -> dCTP + H2O + Oxidized thioredoxin in the cytosol. ribonucleoside-triphosphate reductase (CTP) (EC 1.17.4.2), encoded by HMPREF1204_RS03180. KEGG R02022; MetaNetX MNXR104076.
- AMP + dCTP <-> ADP + dCDP in the cytosol. adenylate kinase (dCTP), encoded by 1073387.4.134_17.peg.
- ATP + dCMP <-> ADP + dCDP in the cytosol. Cytidylate Kinase (dCMP) (EC 2.7.4.13, 2.7.4.14, 2.7.4.25), encoded by HMPREF1204_RS02915 or WP_005790886.1 or WP_008769932.1 or HMPREF1204_RS02645. Rhea 25097; KEGG R01665; MetaNetX MNXR97053.
- ATP + dCDP <-> ADP + dCTP in the cytosol. Nucleoside-Diphosphate Kinase (ATP:dCDP) (EC 2.7.4.6), encoded by HMPREF1204_RS01940 or WP_008770040.1. Rhea 27681; KEGG R02326; MetaNetX MNXR101939.
- CDP + Reduced thioredoxin -> dCDP + H2O + Oxidized thioredoxin in the cytosol. Ribonucleoside-Diphosphate Reductase (CDP) (EC 1.17.4.1), encoded by HMPREF1204_RS10075 or HMPREF1204_RS10070. KEGG R02024; MetaNetX MNXR104064.
- ATP + dGMP <-> ADP + dGDP in the cytosol. Deoxyguanylate Kinase (dGMP:ATP) (EC 2.7.4.12, 2.7.4.13, 2.7.4.8), encoded by (WP_005790592.1 or HMPREF1204_RS03100) or WP_005789917.1 or (WP_005790592.1 or HMPREF1204_RS03100). Rhea 12700; KEGG R02090; MetaNetX MNXR97320.
- AMP + dGTP <-> ADP + dGDP in the cytosol. adenylate kinase (dGTP), encoded by 1073387.4.134_17.peg.
- ATP + dGDP <-> ADP + dGTP in the cytosol. Nucleoside-Diphosphate Kinase (ATP:dGDP) (EC 2.7.4.6), encoded by HMPREF1204_RS01940 or WP_008770040.1. Rhea 27693; KEGG R01857; MetaNetX MNXR96118.
- ATP + Deoxyuridine -> ADP + dUMP + H+ in the cytosol. Deoxyuridine Kinase (ATP:Deoxyuridine) (EC 2.7.1.145, 2.7.1.21), encoded by (WP_005784663.1 or HMPREF1204_RS18600) or WP_005795065.1. Rhea 28209; KEGG R02099; MetaNetX MNXR97817.
- dUMP + 5,10-Methylenetetrahydrofolate -> 7,8-Dihydrofolate + dTMP in the cytosol. Thymidylate Synthase (EC 2.1.1.45), encoded by 1073387.4.4061_20.peg. KEGG R02101; MetaNetX MNXR104889.
- ATP + dTMP -> ADP + dTDP in the cytosol. DTMP Kinase (EC 2.7.4.12, 2.7.4.13, 2.7.4.9), encoded by WP_005789917.1. Rhea 13520; KEGG R02094; MetaNetX MNXR97804.
- AMP + dTTP <-> ADP + dTDP in the cytosol. adenylate kinase (dTTP), encoded by 1073387.4.134_17.peg.
- ATP + dTDP <-> ADP + dTTP in the cytosol. Nucleoside-Diphosphate Kinase (ATP:dTDP) (EC 2.7.4.6), encoded by HMPREF1204_RS01940 or WP_008770040.1. Rhea 27685; KEGG R02093; MetaNetX MNXR101937.
- ATP + dUMP <-> ADP + dUDP in the cytosol. ATP:dUMP Phosphotransferase (EC 3.2.1.18), encoded by HMPREF1204_RS03100 or WP_005790592.1. MetaNetX MNXR70065.
- AMP + dUTP <-> ADP + dUDP in the cytosol. adenylate kinase (dUTP), encoded by 1073387.4.134_17.peg.
- ATP + dUDP <-> ADP + dUTP in the cytosol. Nucleoside-Diphosphate Kinase (ATP:dUDP) (EC 2.7.4.6), encoded by HMPREF1204_RS01940 or WP_008770040.1. Rhea 28585; KEGG R02331; MetaNetX MNXR101938.
- Deoxyuridine + phosphate <-> 2-Deoxy-D-ribose 1-phosphate + uracil in the cytosol. Deoxyuridine Phosphorylase (EC 2.4.2.1, 2.4.2.2, 2.4.2.3, 2.4.2.4), encoded by (HMPREF1204_RS12790 or HMPREF1204_RS20885) or WP_005789915.1. Rhea 22827; KEGG R02484; MetaNetX MNXR97818.
- 2 GTP + H+ <-> Bis(5-guanosyl) tetraphosphate/GppppG + Diphosphate in the cytosol. GTP:GTP guanylyltransferase, encoded by WP_005813059.1 or WP_005795743.1.
- H2O + IMP + NAD+ -> H+ + NADH + Xanthosine 5-phosphate in the cytosol. IMP Dehydrogenase (EC 1.1.1.205), encoded by 1073387.4.280_19.peg. Rhea 11711; KEGG R01130; MetaNetX MNXR100830.
- ATP + L-glutamine + H2O + Xanthosine 5-phosphate -> AMP + L-glutamate + GMP + 2 H+ + Diphosphate in the cytosol. GMP Synthase (EC 6.3.5.2), encoded by 1073387.4.1568_17.peg or 1073387.4.1809_17.peg. Rhea 11683; KEGG R01231; MetaNetX MNXR100384.
- ATP + GMP <-> ADP + GDP in the cytosol. Guanylate Kinase (GMP:ATP) (EC 2.7.4.8), encoded by (HMPREF1204_RS03100 or WP_005790592.1) or (HMPREF1204_RS03100 or WP_005790592.1). Rhea 20783; KEGG R00332; MetaNetX MNXR100144.
- dATP + GMP <-> dADP + GDP in the cytosol. guanylate kinase (GMPdATP) (EC 2.7.4.8), encoded by WP_005790592.1 or HMPREF1204_RS03100. MetaNetX MNXR69139.
- AMP + dATP <-> ADP + dADP in the cytosol. adenylate kinase (dATP), encoded by 1073387.4.134_17.peg.
- ATP + dADP <-> ADP + dATP in the cytosol. Nucleoside-Diphosphate Kinase (ATP:dADP) (EC 2.7.4.6), encoded by HMPREF1204_RS01940 or WP_008770040.1. Rhea 27677; KEGG R01137; MetaNetX MNXR101940.
- ATP + dAMP(2-) <-> ADP + dADP in the cytosol. ATP:AMP Phosphotransferase Ec:2.7.4.11, encoded by WP_005785533.1 or HMPREF1204_RS20645. MetaNetX MNXR68634.
- GMP + H2O -> Guanosine + phosphate in the cytosol. 5-Nucleotidase (GMP) (EC 3.1.3.5), encoded by HMPREF1204_RS18290 or WP_005784454.1 or HMPREF1204_RS04080 or HMPREF1204_RS18295 or HMPREF1204_RS10615. Rhea 27717; KEGG R01227; MetaNetX MNXR100381.
- Guanosine + H2O + H+ <-> Ammonium + xanthosine in the cytosol. Guanosine Aminohydrolase (EC 3.5.4.15), encoded by HMPREF1204_RS10910. KEGG R02145; MetaNetX MNXR105466.
- H2O + Xanthosine 5-phosphate -> phosphate + xanthosine in the cytosol. 5-Nucleotidase (XMP) (EC 3.1.3.5), encoded by HMPREF1204_RS10615 or HMPREF1204_RS04080 or HMPREF1204_RS18295 or WP_005784454.1 or HMPREF1204_RS18290. Rhea 28533; KEGG R02719; MetaNetX MNXR102029.
- ATP + GDP <-> ADP + GTP in the cytosol. Nucleoside-Diphosphate Kinase (ATP:GDP) (EC 2.7.4.6), encoded by HMPREF1204_RS01940 or WP_008770040.1. Rhea 27689; KEGG R00330; MetaNetX MNXR96119.
- ATP + dIDP <-> ADP + dITP(4-) in the cytosol. Nucleoside-Diphosphate Kinase (ATP:DIDP) (EC 2.7.4.6), encoded by WP_008770040.1. Rhea 30942; KEGG R03530; MetaNetX MNXR101934.
- ATP + UDP <-> ADP + UTP in the cytosol. Nucleoside-Diphosphate Kinase (ATP:UDP) (EC 2.7.4.6), encoded by 1073387.4.4303_16.peg. Rhea 25101; KEGG R00156; MetaNetX MNXR101935.
- ATP + Ammonium + UTP -> ADP + CTP + 2 H+ + phosphate in the cytosol. CTP Synthase (NH3) (EC 6.3.4.2), encoded by (HMPREF1204_RS09640 or WP_005816773.1) or (HMPREF1204_RS18150 or WP_005796493.1). Rhea 16600; KEGG R00571; MetaNetX MNXR96944.
- Cytidine + UTP -> CMP + H+ + UDP in the cytosol. UTPcytidine 5-phosphotransferase (EC 2.7.1.48), encoded by (HMPREF1204_RS15115 or WP_005791317.1 or HMPREF1204_RS11565 or WP_005789145.1) or HMPREF1204_RS16980. MetaNetX MNXR73672.
- Reduced thioredoxin + UTP -> dUTP + H2O + Oxidized thioredoxin in the cytosol. ribonucleoside-triphosphate reductase (UTP) (EC 1.17.4.2), encoded by HMPREF1204_RS03180. KEGG R02023; MetaNetX MNXR104079.
- AMP + UTP <-> ADP + UDP in the cytosol. Uridine triphosphate:AMP phosphotransferase (EC 2.7.4.10), encoded by 1073387.4.134_17.peg. MetaNetX MNXR73615.
- ATP + Nucleoside phosphate <-> ADP + Nucleoside diphosphate in the cytosol. ATP:nucleoside-phosphate phosphotransferase, encoded by HMPREF1204_RS03100 or WP_005790592.1.
- dAMP(2-) + H2O -> 2-deoxyadenosine + phosphate in the cytosol. 5-Nucleotidase (dAMP) (EC 3.1.3.5, 3.1.3.89), encoded by WP_005784454.1 or HMPREF1204_RS18290 or HMPREF1204_RS18295 or HMPREF1204_RS04080 or HMPREF1204_RS10615. Rhea 29374; KEGG R02088; MetaNetX MNXR102036.
- AMP + H2O -> Adenosine + phosphate in the cytosol. 5-Nucleotidase (AMP) (EC 3.1.3.5), encoded by HMPREF1204_RS10615 or HMPREF1204_RS18295 or HMPREF1204_RS04080 or HMPREF1204_RS18290 or WP_005784454.1. Rhea 29378; KEGG R00183; MetaNetX MNXR102037.
- Adenosine + ATP -> ADP + AMP + H+ in the cytosol. Adenosine Kinase (EC 2.7.1.20, 2.7.1.74), encoded by HMPREF1204_RS21020 or WP_005785766.1. Rhea 20827; KEGG R00185; MetaNetX MNXR95456.
- dGMP + H2O -> Deoxyguanosine + phosphate in the cytosol. 5-Nucleotidase (dGMP) (EC 3.1.3.5, 3.1.3.89), encoded by WP_005784454.1 or HMPREF1204_RS18290 or HMPREF1204_RS10615 or HMPREF1204_RS18295 or HMPREF1204_RS04080. Rhea 29382; KEGG R01968; MetaNetX MNXR102038.
- H2O + Guanosine 3,5-bis(diphosphate) -> GDP + Diphosphate in the cytosol. guanosine-3,5-bis(diphosphate) 3-diphosphatase (EC 3.1.7.2), encoded by HMPREF1204_RS19105. MetaNetX MNXR69771.
- ADP + Reduced thioredoxin -> dADP + H2O + Oxidized thioredoxin in the cytosol. Ribonucleoside-Diphosphate Reductase (ADP) (EC 1.17.4.1), encoded by HMPREF1204_RS10075 or HMPREF1204_RS10070. KEGG R02017; MetaNetX MNXR104060.
- GDP + Reduced thioredoxin -> dGDP + H2O + Oxidized thioredoxin in the cytosol. Ribonucleoside-Diphosphate Reductase (GDP) (EC 1.17.4.1), encoded by HMPREF1204_RS10075 or HMPREF1204_RS10070. KEGG R02019; MetaNetX MNXR104062.
- Reduced thioredoxin + UDP -> dUDP + H2O + Oxidized thioredoxin in the cytosol. Ribonucleoside-Diphosphate Reductase (UDP) (EC 1.17.4.1), encoded by HMPREF1204_RS10075 or HMPREF1204_RS10070. KEGG R02018; MetaNetX MNXR104066.
- ATP + Reduced thioredoxin -> dATP + H2O + Oxidized thioredoxin in the cytosol. ribonucleoside-triphosphate reductase (ATP) (EC 1.17.4.2), encoded by HMPREF1204_RS03180. KEGG R02014; MetaNetX MNXR104070.
- GTP + Reduced thioredoxin -> dGTP + H2O + Oxidized thioredoxin in the cytosol. ribonucleoside-triphosphate reductase (GTP) (EC 1.17.4.2), encoded by HMPREF1204_RS03180. KEGG R02020; MetaNetX MNXR104073.
- ATP + H+ + sulfate -> 5-adenylyl sulfate(2-) + Diphosphate in the cytosol. Sulfate Adenylyltransferase (EC 2.7.7.4), encoded by 1073387.4.3687_10.peg or 1073387.4.3688_9.peg. KEGG R00529; MetaNetX MNXR104240.
- 5-adenylyl sulfate(2-) + ATP -> ADP + H+ + Phosphoadenosine phosphosulfate in the cytosol. Adenylyl-Sulfate Kinase (EC 2.7.1.25), encoded by 1073387.4.3686.peg. Rhea 24155; KEGG R00509; MetaNetX MNXR95159.
- ATP + Thymidine -> ADP + dTMP + H+ in the cytosol. Thymidine Kinase (ATP:Thymidine) (EC 2.7.1.145, 2.7.1.21), encoded by (WP_005784663.1 or HMPREF1204_RS18600) or WP_005795065.1. KEGG R01567; MetaNetX MNXR104885.
- ATP + UMP <-> ADP + UDP in the cytosol. UMP Kinase (EC 2.7.4.14, 2.7.4.22, 2.7.4.4), encoded by (WP_005785533.1 or HMPREF1204_RS20645) or (WP_005790592.1 or HMPREF1204_RS03100). KEGG R00158; MetaNetX MNXR105118.
- Cytidine + ITP(3-) -> CMP + H+ + IDP(3-) in the cytosol. ITPcytidine 5-phosphotransferase (EC 2.7.4.14), encoded by (HMPREF1204_RS02915 or WP_005790886.1 or HMPREF1204_RS02645 or WP_008769932.1) or HMPREF1204_RS16980. MetaNetX MNXR73711.
- ATP + IDP(3-) <-> ADP + ITP(3-) in the cytosol. Nucleoside-Diphosphate Kinase (ATP:IDP) (EC 2.7.4.6), encoded by HMPREF1204_RS01940 or WP_008770040.1. Rhea 30350; KEGG R00722; MetaNetX MNXR101941.